Two-component system - Amycolatopsis sp. CA-230715
KEGG pathway amyz02020
Organism: Amycolatopsis sp. CA-230715 (Prokaryotes > Bacteria > Actinomycetota > Amycolatopsis)
Genes are placed on KEGG's reference pathway by orthology. The organism may not use every step.
Only part of this genome's gene assignments is listed here.
Class: Environmental Information Processing > Signal transduction

[Interactions and regulation (reference wiring, genes placed by orthology)]
- Orthophosphate is linked to senX3 (relation type not given).
- kdpE induces expression of kdpA, kdpB_2 and kdpC.
- CO is linked to devS_1 group (devS_1, devS_2, dosT, devS_3) (relation type not given).
- devS_1 group activates devR_1 group (devR_1, devR_3, devR_4, devR_6, devR_7) by phosphorylation.
- Nitric oxide is linked to devS_1 group (relation type not given).
- sasA_3 group (sasA_3, mtrB_2, sasA_9, sasA_14) activates mtrA by phosphorylation.
- mtrA induces expression of dnaA.
- glnD activates glnB.
- rcsC_2 activates cusR_1 by phosphorylation.
- cusR_1 induces expression of vanA and vanX_1/vanX_2.

[Genes]
- narG (HUW46_07417): nitrate reductase / nitrite oxidoreductase, alpha subunit [K00370; EC 1.7.5.1, 1.7.99.-]
- narY (HUW46_07416): nitrate reductase / nitrite oxidoreductase, beta subunit [K00371; EC 1.7.5.1, 1.7.99.-]
- narX (HUW46_07414): nitrate reductase gamma subunit [K00374; EC 1.7.5.1, 1.7.99.-]
- cydA_1 (HUW46_01407): cytochrome bd ubiquinol oxidase subunit I [K00425; EC 7.1.1.7]
- HUW46_02635: cytochrome bd ubiquinol oxidase subunit I [K00425; EC 7.1.1.7]
- cydA_2 (HUW46_03684): cytochrome bd ubiquinol oxidase subunit I [K00425; EC 7.1.1.7]
- cydB_1 (HUW46_01408): cytochrome bd ubiquinol oxidase subunit II [K00426; EC 7.1.1.7]
- cydB_3 (HUW46_03683): cytochrome bd ubiquinol oxidase subunit II [K00426; EC 7.1.1.7]
- HUW46_00298: acetyl-CoA C-acetyltransferase [K00626; EC 2.3.1.9]
- fadI (HUW46_04028): acetyl-CoA C-acetyltransferase [K00626; EC 2.3.1.9]
- fadA_10 (HUW46_05539): acetyl-CoA C-acetyltransferase [K00626; EC 2.3.1.9]
- fadA_11 (HUW46_05789): acetyl-CoA C-acetyltransferase [K00626; EC 2.3.1.9]
- HUW46_06161: acetyl-CoA C-acetyltransferase [K00626; EC 2.3.1.9]
- fadA5_3 (HUW46_08289): acetyl-CoA C-acetyltransferase [K00626; EC 2.3.1.9]
- glnD (HUW46_06370): [protein-PII] uridylyltransferase [K00990; EC 2.7.7.59]
- phoA (HUW46_06468): alkaline phosphatase [K01077; EC 3.1.3.1]
- phoD_1 (HUW46_00807): alkaline phosphatase D [K01113; EC 3.1.3.1]
- phoD_2 (HUW46_03001): alkaline phosphatase D [K01113; EC 3.1.3.1]
- kdpA (HUW46_06308): potassium-transporting ATPase potassium-binding subunit [K01546]
- kdpB_2 (HUW46_06309): potassium-transporting ATPase ATP-binding subunit [K01547; EC 7.2.2.6]
- kdpC (HUW46_06310): potassium-transporting ATPase KdpC subunit [K01548]
- mcl2 (HUW46_03776): citrate lyase subunit beta / citryl-CoA lyase [K01644; EC 4.1.3.34]
- citE (HUW46_08344): citrate lyase subunit beta / citryl-CoA lyase [K01644; EC 4.1.3.34]
- mnaA (HUW46_03007): UDP-N-acetylglucosamine 2-epimerase (non-hydrolysing) [K01791; EC 5.1.3.14]
- HUW46_00212: glutamine synthetase [K01915; EC 6.3.1.2]
- ipuC (HUW46_01605): glutamine synthetase [K01915; EC 6.3.1.2]
- glnA_1 (HUW46_02456): glutamine synthetase [K01915; EC 6.3.1.2]
- glnA_2 (HUW46_02467): glutamine synthetase [K01915; EC 6.3.1.2]
- HUW46_06431: hypothetical protein [K02040]
- ctaA (HUW46_07865): heme a synthase [K02259; EC 1.17.99.9]
- dnaA (HUW46_03896): chromosomal replication initiator protein [K02313]
- fliA (HUW46_06393): RNA polymerase sigma factor FliA [K02405]
- HUW46_04438: hypothetical protein [K02651]
- rpoN (HUW46_07369): RNA polymerase sigma-54 factor [K03092]
- cheB (HUW46_09481): two-component system, chemotaxis family, protein-glutamate methylesterase/glutaminase [K03412; EC 3.1.1.61, 3.5.1.44]
- glnB (HUW46_06369): nitrogen regulatory protein P-II 1 [K04751]
- hiuH (HUW46_06350): 5-hydroxyisourate hydrolase [K07127; EC 3.5.2.17]
- sasA_3 (HUW46_00332): two-component system, OmpR family, sensor histidine kinase MtrB [K07654; EC 2.7.13.3]
- mtrB_2 (HUW46_05685): two-component system, OmpR family, sensor histidine kinase MtrB [K07654; EC 2.7.13.3]
- sasA_9 (HUW46_05727): two-component system, OmpR family, sensor histidine kinase MtrB [K07654; EC 2.7.13.3]
- sasA_14 (HUW46_07724): two-component system, OmpR family, sensor histidine kinase MtrB [K07654; EC 2.7.13.3]
- kdpE (HUW46_06312): two-component system, OmpR family, KDP operon response regulator KdpE [K07667]
- mprA_1 (HUW46_01314): two-component system, OmpR family, response regulator MprA [K07669]
- mprA_2 (HUW46_05312): two-component system, OmpR family, response regulator MprA [K07669]
- mprA_3 (HUW46_07446): two-component system, OmpR family, response regulator MprA [K07669]
- mtrA (HUW46_05684): two-component system, OmpR family, response regulator MtrA [K07670]
- devS_1 (HUW46_03681): two-component system, NarL family, sensor histidine kinase DevS [K07682; EC 2.7.13.3]
- devS_2 (HUW46_04236): two-component system, NarL family, sensor histidine kinase DevS [K07682; EC 2.7.13.3]
- dosT (HUW46_07436): two-component system, NarL family, sensor histidine kinase DevS [K07682; EC 2.7.13.3]
- devS_3 (HUW46_07925): two-component system, NarL family, sensor histidine kinase DevS [K07682; EC 2.7.13.3]
- devR_1 (HUW46_01374): two-component system, NarL family, response regulator DevR [K07695]
- devR_3 (HUW46_03678): two-component system, NarL family, response regulator DevR [K07695]
- devR_4 (HUW46_04237): two-component system, NarL family, response regulator DevR [K07695]
- devR_6 (HUW46_07434): two-component system, NarL family, response regulator DevR [K07695]
- devR_7 (HUW46_07926): two-component system, NarL family, response regulator DevR [K07695]
- senX3 (HUW46_03327): two-component system, OmpR family, sensor histidine kinase SenX3 [K07768; EC 2.7.13.3]
- vanX_1 (HUW46_02361): zinc D-Ala-D-Ala dipeptidase [K08641; EC 3.4.13.22]
- vanX_2 (HUW46_03090): zinc D-Ala-D-Ala dipeptidase [K08641; EC 3.4.13.22]
- vanA (HUW46_02362): D-alanine---(R)-lactate ligase [K15739; EC 6.1.2.1]
- rcsC_2 (HUW46_02359): two-component system, OmpR family, sensor histidine kinase VanS [K18351; EC 2.7.13.3]
- cusR_1 (HUW46_02358): two-component system, OmpR family, response regulator VanR [K18352]
- ptpA_2 (HUW46_02514): low molecular weight protein-tyrosine phosphatase [K25307; EC 3.1.3.48]
